Biosynthesis of secondary metabolites - Exiguobacterium profundum (part 1 of 2)
KEGG pathway epf01110
Organism: Exiguobacterium profundum (Prokaryotes > Bacteria > Bacilli > Exiguobacterium)
Derived from the reference map by orthology, which does not show that the pathway is active here.
Class: Pathway map

Riboflavin biosynthesis, plants and bacteria, GTP => riboflavin/FMN/FAD (module M00125, complete in this genome):
Step 1: GTP <=> 2,5-Diamino-6-(5-phospho-D-ribosylamino)pyrimidin-4(3H)-one. GTP + 4 H2O <=> Formate + 2,5-Diamino-6-(5-phospho-D-ribosylamino)pyrimidin-4(3H)-one + 2 Orthophosphate (R00425, EC 3.5.4.25). Catalysed by 3,4-dihydroxy 2-butanone 4-phosphate synthase / GTP cyclohydrolase II: ribB (OE059_03605).
Step 2: 2,5-Diamino-6-(5-phospho-D-ribosylamino)pyrimidin-4(3H)-one <=> 5-Amino-6-(5'-phosphoribosylamino)uracil. 2,5-Diamino-6-(5-phospho-D-ribosylamino)pyrimidin-4(3H)-one + H2O <=> 5-Amino-6-(5'-phosphoribosylamino)uracil + Ammonia (R03459, EC 3.5.4.26). Catalysed by diaminohydroxyphosphoribosylaminopyrimidine deaminase / 5-amino-6-(5-phosphoribosylamino)uracil reductase: ribD (OE059_03595).
Step 3: 5-Amino-6-(5'-phosphoribosylamino)uracil <=> 5-Amino-6-(5'-phospho-D-ribitylamino)uracil. 5-Amino-6-(5'-phospho-D-ribitylamino)uracil + NADP+ <=> 5-Amino-6-(5'-phosphoribosylamino)uracil + NADPH + H+ (R03458, EC 1.1.1.193). Catalysed by diaminohydroxyphosphoribosylaminopyrimidine deaminase / 5-amino-6-(5-phosphoribosylamino)uracil reductase: ribD.
Step 4: 5-Amino-6-(5'-phospho-D-ribitylamino)uracil <=> 5-Amino-6-(1-D-ribitylamino)uracil. 5-Amino-6-(5'-phospho-D-ribitylamino)uracil + H2O <=> 5-Amino-6-(1-D-ribitylamino)uracil + Orthophosphate (R07280, EC 3.1.3.104). Catalysed by 5-amino-6-(5-phospho-D-ribitylamino)uracil phosphatase: OE059_11025.
Step 5: New starting compound: D-Ribulose 5-phosphate <=> L-3,4-Dihydroxybutan-2-one 4-phosphate. D-Ribulose 5-phosphate <=> L-3,4-Dihydroxybutan-2-one 4-phosphate + Formate (R07281, EC 4.1.99.12). Catalysed by 3,4-dihydroxy 2-butanone 4-phosphate synthase / GTP cyclohydrolase II: ribB.
Step 6: 5-Amino-6-(1-D-ribitylamino)uracil + L-3,4-Dihydroxybutan-2-one 4-phosphate <=> 6,7-Dimethyl-8-(D-ribityl)lumazine. 5-Amino-6-(1-D-ribitylamino)uracil + L-3,4-Dihydroxybutan-2-one 4-phosphate <=> 6,7-Dimethyl-8-(D-ribityl)lumazine + 2 H2O + Orthophosphate (R04457, EC 2.5.1.78). Catalysed by 6,7-dimethyl-8-ribityllumazine synthase: ribE (OE059_03610).
Step 7: 6,7-Dimethyl-8-(D-ribityl)lumazine <=> Riboflavin. 2 6,7-Dimethyl-8-(D-ribityl)lumazine <=> Riboflavin + 5-Amino-6-(1-D-ribitylamino)uracil (R00066, EC 2.5.1.9). Catalysed by riboflavin synthase: ribE (OE059_03600).
Step 8: Riboflavin <=> FMN. ATP + Riboflavin <=> ADP + FMN (R00549, EC 2.7.1.26). Catalysed by riboflavin kinase / FMN adenylyltransferase: OE059_08835.
Step 9: FMN <=> FAD. ATP + FMN <=> Diphosphate + FAD (R00161, EC 2.7.7.2). Catalysed by riboflavin kinase / FMN adenylyltransferase: OE059_08835.

Shikimate pathway, phosphoenolpyruvate + erythrose-4P => chorismate (module M00022, complete in this genome):
Step 1: Phosphoenolpyruvate + D-Erythrose 4-phosphate <=> 2-Dehydro-3-deoxy-D-arabino-heptonate 7-phosphate. Phosphoenolpyruvate + D-Erythrose 4-phosphate + H2O <=> 2-Dehydro-3-deoxy-D-arabino-heptonate 7-phosphate + Orthophosphate (R01826, EC 2.5.1.54). Catalysed by 3-deoxy-7-phosphoheptulonate synthase / chorismate mutase: OE059_05360.
Step 2: 2-Dehydro-3-deoxy-D-arabino-heptonate 7-phosphate <=> 3-Dehydroquinate. 2-Dehydro-3-deoxy-D-arabino-heptonate 7-phosphate <=> 3-Dehydroquinate + Orthophosphate (R03083, EC 4.2.3.4). Catalysed by 3-dehydroquinate synthase: OE059_08635.
Step 3: 3-Dehydroquinate <=> 3-Dehydroshikimate. 3-Dehydroquinate <=> 3-Dehydroshikimate + H2O (R03084, EC 4.2.1.10). Catalysed by 3-dehydroquinate dehydratase II: aroQ (OE059_06230).
Step 4: 3-Dehydroshikimate <=> Shikimate. Shikimate + NADP+ <=> 3-Dehydroshikimate + NADPH + H+ (R02413, EC 1.1.1.25). Catalysed by shikimate dehydrogenase: aroE (OE059_10995).
Step 5: Shikimate <=> Shikimate 3-phosphate. ATP + Shikimate <=> ADP + Shikimate 3-phosphate (R02412, EC 2.7.1.71). Catalysed by shikimate kinase: OE059_06180.
Step 6: Shikimate 3-phosphate <=> 5-O-(1-Carboxyvinyl)-3-phosphoshikimate. Phosphoenolpyruvate + Shikimate 3-phosphate <=> Orthophosphate + 5-O-(1-Carboxyvinyl)-3-phosphoshikimate (R03460, EC 2.5.1.19). Catalysed by 3-phosphoshikimate 1-carboxyvinyltransferase: aroA (OE059_08630).
Step 7: 5-O-(1-Carboxyvinyl)-3-phosphoshikimate <=> Chorismate. 5-O-(1-Carboxyvinyl)-3-phosphoshikimate <=> Chorismate + Orthophosphate (R01714, EC 4.2.3.5). Catalysed by chorismate synthase: aroC (OE059_08640).

Tryptophan biosynthesis, chorismate => tryptophan (module M00023, complete in this genome):
Step 1: Chorismate <=> Anthranilate. Chorismate + Ammonia <=> Anthranilate + Pyruvate + H2O (R00985, EC 4.1.3.27). Catalysed by anthranilate synthase component I: trpE (OE059_03105); anthranilate synthase component II: OE059_03100. Alternatively: Chorismate + L-Glutamine <=> Anthranilate + Pyruvate + L-Glutamate (R00986, EC 4.1.3.27). Catalysed by anthranilate synthase component I: trpE; anthranilate synthase component II: OE059_03100.
Step 2: Anthranilate <=> N-(5-Phospho-D-ribosyl)anthranilate. N-(5-Phospho-D-ribosyl)anthranilate + Diphosphate <=> Anthranilate + 5-Phospho-alpha-D-ribose 1-diphosphate (R01073, EC 2.4.2.18). Catalysed by anthranilate phosphoribosyltransferase: trpD (OE059_01565).
Step 3: N-(5-Phospho-D-ribosyl)anthranilate <=> 1-(2-Carboxyphenylamino)-1-deoxy-D-ribulose 5-phosphate (R03509, EC 5.3.1.24). Catalysed by phosphoribosylanthranilate isomerase: OE059_01575.
Step 4: 1-(2-Carboxyphenylamino)-1-deoxy-D-ribulose 5-phosphate <=> Indoleglycerol phosphate. 1-(2-Carboxyphenylamino)-1-deoxy-D-ribulose 5-phosphate <=> Indoleglycerol phosphate + CO2 + H2O (R03508, EC 4.1.1.48). Catalysed by indole-3-glycerol phosphate synthase: trpC (OE059_01570).
Step 5: Indoleglycerol phosphate <=> L-Tryptophan. L-Serine + Indoleglycerol phosphate <=> L-Tryptophan + D-Glyceraldehyde 3-phosphate + H2O (R02722, EC 4.2.1.20). Catalysed by tryptophan synthase alpha chain: trpA (OE059_01585); tryptophan synthase beta chain: trpB (OE059_01580).

Glyoxylate cycle (module M00012, complete in this genome):
Step 1: Acetyl-CoA + Oxaloacetate <=> Citrate. Citrate + CoA <=> Acetyl-CoA + H2O + Oxaloacetate (R00351, EC 2.3.3.5). Catalysed by 2-methylcitrate synthase: citZ (OE059_05530).
Step 2: Citrate <=> cis-Aconitate. Citrate <=> cis-Aconitate + H2O (R01325, EC 4.2.1.3). Catalysed by aconitate hydratase A / 2-methylisocitrate dehydratase: acnA (OE059_06875).
Step 3: cis-Aconitate <=> Isocitrate. Isocitrate <=> cis-Aconitate + H2O (R01900, EC 4.2.1.3). Catalysed by aconitate hydratase A / 2-methylisocitrate dehydratase: acnA.
Step 4: Isocitrate <=> Glyoxylate. Isocitrate <=> Succinate + Glyoxylate (R00479, EC 4.1.3.1). Catalysed by isocitrate/methylisocitrate lyase: aceA (OE059_14205).
Step 5: Acetyl-CoA + Glyoxylate <=> (S)-Malate. (S)-Malate + CoA <=> Acetyl-CoA + H2O + Glyoxylate (R00472, EC 2.3.3.9). Catalysed by malate synthase: OE059_14215.
Step 6: (S)-Malate <=> Oxaloacetate. (S)-Malate + NAD+ <=> Oxaloacetate + NADH + H+ (R00342, EC 1.1.1.37). Catalysed by malate dehydrogenase: mdh (OE059_05540).

Pantothenate biosynthesis, valine/L-aspartate => pantothenate (module M00119, complete in this genome):
Step 1: L-Valine <=> 3-Methyl-2-oxobutanoic acid. L-Valine + 2-Oxoglutarate <=> 3-Methyl-2-oxobutanoic acid + L-Glutamate (R01214, EC 2.6.1.42). Catalysed by branched-chain amino acid aminotransferase: OE059_12435.
Step 2: 3-Methyl-2-oxobutanoic acid <=> 2-Dehydropantoate. 5,10-Methylenetetrahydrofolate + 3-Methyl-2-oxobutanoic acid + H2O <=> Tetrahydrofolate + 2-Dehydropantoate (R01226, EC 2.1.2.11). Catalysed by 3-methyl-2-oxobutanoate hydroxymethyltransferase: panB (OE059_08555).
Step 3: 2-Dehydropantoate <=> (R)-Pantoate. (R)-Pantoate + NADP+ <=> 2-Dehydropantoate + NADPH + H+ (R02472, EC 1.1.1.169). Catalysed by 2-dehydropantoate 2-reductase: OE059_09495.
Step 4: New starting compound: L-Aspartate <=> beta-Alanine. L-Aspartate <=> beta-Alanine + CO2 (R00489, EC 4.1.1.11). Catalysed by aspartate 1-decarboxylase: panD (OE059_08545).
Step 5: (R)-Pantoate + beta-Alanine <=> Pantothenate. ATP + (R)-Pantoate + beta-Alanine <=> AMP + Diphosphate + Pantothenate (R02473, EC 6.3.2.1). Catalysed by pantoate--beta-alanine ligase: panC (OE059_08550).

Cysteine biosynthesis, serine => cysteine (module M00021, complete in this genome):
Step 1: L-Serine <=> O-Acetyl-L-serine. L-Serine + Acetyl-CoA <=> O-Acetyl-L-serine + CoA (R00586, EC 2.3.1.30). Catalysed by serine O-acetyltransferase: cysE (OE059_00525).
Step 2: O-Acetyl-L-serine + Hydrogen sulfide <=> L-Cysteine. O-Acetyl-L-serine + Hydrogen sulfide <=> L-Cysteine + Acetate (R00897, EC 2.5.1.47). Catalysed by cysteine synthase: cysK (OE059_00420).

Heme biosynthesis, plants and bacteria, glutamate => heme (module M00121, partly present):
Step 1: L-Glutamate <=> L-Glutamyl-tRNA(Glu). Reaction R05578. No gene is listed for this step.
Step 2: L-Glutamyl-tRNA(Glu) <=> (S)-4-Amino-5-oxopentanoate. L-Glutamyl-tRNA(Glu) + NADPH + H+ <=> (S)-4-Amino-5-oxopentanoate + tRNA(Glu) + NADP+ (R04109, EC 1.2.1.70). Catalysed by glutamyl-tRNA reductase: hemA (OE059_10425).
Step 3: (S)-4-Amino-5-oxopentanoate <=> 5-Aminolevulinate. 5-Aminolevulinate <=> (S)-4-Amino-5-oxopentanoate (R02272, EC 5.4.3.8). Catalysed by glutamate-1-semialdehyde 2,1-aminomutase: hemL (OE059_10405), OE059_11595.
Step 4: 5-Aminolevulinate <=> Porphobilinogen. 2 5-Aminolevulinate <=> Porphobilinogen + 2 H2O (R00036, EC 4.2.1.24). Catalysed by porphobilinogen synthase: hemB (OE059_10410).
Step 5: Porphobilinogen <=> Hydroxymethylbilane. 4 Porphobilinogen + H2O <=> Hydroxymethylbilane + 4 Ammonia (R00084, EC 2.5.1.61). Catalysed by hydroxymethylbilane synthase: hemC (OE059_10420).
Step 6: Hydroxymethylbilane <=> Uroporphyrinogen III. Hydroxymethylbilane <=> Uroporphyrinogen III + H2O (R03165, EC 4.2.1.75). Catalysed by uroporphyrinogen-III synthase: OE059_10415.
Step 7: Uroporphyrinogen III <=> Coproporphyrinogen III. Uroporphyrinogen III <=> Coproporphyrinogen III + 4 CO2 (R03197, EC 4.1.1.37). Catalysed by uroporphyrinogen decarboxylase: hemE (OE059_11265).
Step 8: Coproporphyrinogen III <=> Protoporphyrinogen IX. Reaction R03220 or R06895. No gene is listed for this step.
Step 9: Protoporphyrinogen IX <=> Protoporphyrin. Protoporphyrinogen IX + 3 Oxygen <=> Protoporphyrin + 3 Hydrogen peroxide (R03222, EC 1.3.3.4). Catalysed by protoporphyrinogen/coproporphyrinogen III oxidase: hemG (OE059_11255), hemG (OE059_12515). Alternatively: Protoporphyrinogen IX + 3 Quinone <=> Protoporphyrin + 3 Hydroquinone (R09489, EC 1.3.5.3). Catalysed by menaquinone-dependent protoporphyrinogen oxidase: OE059_14095.
Step 10: Protoporphyrin <=> Heme. Protoporphyrin + Fe2+ <=> Heme + 2 H+ (R00310, EC 4.98.1.1). Catalysed by protoporphyrin/coproporphyrin ferrochelatase: hemH (OE059_11260).

Histidine biosynthesis, PRPP => histidine (module M00026, partly present):
Step 1: 5-Phospho-alpha-D-ribose 1-diphosphate <=> 1-(5-Phospho-D-ribosyl)-ATP. 1-(5-Phospho-D-ribosyl)-ATP + Diphosphate <=> ATP + 5-Phospho-alpha-D-ribose 1-diphosphate (R01071, EC 2.4.2.17). Catalysed by ATP phosphoribosyltransferase: hisG (OE059_08370); ATP phosphoribosyltransferase regulatory subunit: OE059_08375.
Step 2: 1-(5-Phospho-D-ribosyl)-ATP <=> Phosphoribosyl-AMP. Reaction R04035. No gene is listed for this step.
Step 3: Phosphoribosyl-AMP <=> 5-(5-Phospho-D-ribosylaminoformimino)-1-(5-phosphoribosyl)-imidazole-4-carboxamide. Reaction R04037. No gene is listed for this step.
Step 4: 5-(5-Phospho-D-ribosylaminoformimino)-1-(5-phosphoribosyl)-imidazole-4-carboxamide <=> N-(5'-Phospho-D-1'-ribulosylformimino)-5-amino-1-(5''-phospho-D-ribosyl)-4-imidazolecarboxamide (R04640, EC 5.3.1.16). Catalysed by phosphoribosylformimino-5-aminoimidazole carboxamide ribotide isomerase: hisA (OE059_08345).
Step 5: N-(5'-Phospho-D-1'-ribulosylformimino)-5-amino-1-(5''-phospho-D-ribosyl)-4-imidazolecarboxamide <=> D-erythro-1-(Imidazol-4-yl)glycerol 3-phosphate. N-(5'-Phospho-D-1'-ribulosylformimino)-5-amino-1-(5''-phospho-D-ribosyl)-4-imidazolecarboxamide + L-Glutamine <=> D-erythro-1-(Imidazol-4-yl)glycerol 3-phosphate + 1-(5'-Phosphoribosyl)-5-amino-4-imidazolecarboxamide + L-Glutamate (R04558, EC 4.3.2.10). Catalysed by imidazole glycerol-phosphate synthase subunit HisF: hisF (OE059_08340); imidazole glycerol-phosphate synthase subunit HisH: hisH (OE059_08350).
Step 6: D-erythro-1-(Imidazol-4-yl)glycerol 3-phosphate <=> 3-(Imidazol-4-yl)-2-oxopropyl phosphate. D-erythro-1-(Imidazol-4-yl)glycerol 3-phosphate <=> 3-(Imidazol-4-yl)-2-oxopropyl phosphate + H2O (R03457, EC 4.2.1.19). Catalysed by imidazoleglycerol-phosphate dehydratase: hisB (OE059_08355).
Step 7: 3-(Imidazol-4-yl)-2-oxopropyl phosphate <=> L-Histidinol phosphate. L-Histidinol phosphate + 2-Oxoglutarate <=> 3-(Imidazol-4-yl)-2-oxopropyl phosphate + L-Glutamate (R03243, EC 2.6.1.9). Catalysed by histidinol-phosphate aminotransferase: OE059_08320, OE059_08360.
Step 8: L-Histidinol phosphate <=> L-Histidinol. L-Histidinol phosphate + H2O <=> L-Histidinol + Orthophosphate (R03013, EC 3.1.3.15). Catalysed by histidinol-phosphatase (PHP family): hisJ (OE059_08380).
Step 9: L-Histidinol <=> L-Histidinal. L-Histidinol + NAD+ <=> L-Histidinal + NADH + H+ (R03012, EC 1.1.1.23). Catalysed by histidinol dehydrogenase: hisD (OE059_08365).
Step 10: L-Histidinal <=> L-Histidine. L-Histidinal + H2O + NAD+ <=> L-Histidine + NADH + H+ (R01163, EC 1.1.1.23). Catalysed by histidinol dehydrogenase: hisD.

Menaquinone biosynthesis, chorismate (+ polyprenyl-PP) => menaquinol (module M00116, partly present):
Step 1: Chorismate <=> Isochorismate (R01717, EC 5.4.4.2). Catalysed by menaquinone-specific isochorismate synthase: OE059_11820.
Step 2: Isochorismate <=> 2-Succinyl-5-enolpyruvyl-6-hydroxy-3-cyclohexene-1-carboxylate. Isochorismate + 2-Oxoglutarate <=> 2-Succinyl-5-enolpyruvyl-6-hydroxy-3-cyclohexene-1-carboxylate + CO2 (R08165, EC 2.2.1.9). Catalysed by 2-succinyl-5-enolpyruvyl-6-hydroxy-3-cyclohexene-1-carboxylate synthase: menD (OE059_11825).
Step 3: 2-Succinyl-5-enolpyruvyl-6-hydroxy-3-cyclohexene-1-carboxylate <=> (1R,6R)-6-Hydroxy-2-succinylcyclohexa-2,4-diene-1-carboxylate. 2-Succinyl-5-enolpyruvyl-6-hydroxy-3-cyclohexene-1-carboxylate <=> (1R,6R)-6-Hydroxy-2-succinylcyclohexa-2,4-diene-1-carboxylate + Pyruvate (R08166, EC 4.2.99.20). Catalysed by 2-succinyl-6-hydroxy-2,4-cyclohexadiene-1-carboxylate synthase: OE059_11830.
Step 4: (1R,6R)-6-Hydroxy-2-succinylcyclohexa-2,4-diene-1-carboxylate <=> 2-Succinylbenzoate. 2-Succinylbenzoate + H2O <=> (1R,6R)-6-Hydroxy-2-succinylcyclohexa-2,4-diene-1-carboxylate (R04031, EC 4.2.1.113). Catalysed by o-succinylbenzoate synthase: menC (OE059_11845).
Step 5: 2-Succinylbenzoate <=> 2-Succinylbenzoyl-CoA. ATP + 2-Succinylbenzoate + CoA <=> AMP + Diphosphate + 2-Succinylbenzoyl-CoA (R04030, EC 6.2.1.26). Catalysed by o-succinylbenzoate---CoA ligase: menE (OE059_11840).
Step 6: 2-Succinylbenzoyl-CoA <=> 1,4-Dihydroxy-2-naphthoyl-CoA. 2-Succinylbenzoyl-CoA <=> 1,4-Dihydroxy-2-naphthoyl-CoA + H2O (R07263, EC 4.1.3.36). Catalysed by naphthoate synthase: menB (OE059_11835).
Step 7: 1,4-Dihydroxy-2-naphthoyl-CoA <=> 1,4-Dihydroxy-2-naphthoate. Reaction R07262. No gene is listed for this step.
Step 8: 1,4-Dihydroxy-2-naphthoate + all-trans-Polyprenyl diphosphate <=> Demethylmenaquinol. all-trans-Polyprenyl diphosphate + 1,4-Dihydroxy-2-naphthoate <=> Demethylmenaquinol + Diphosphate + CO2 (R10757, EC 2.5.1.74). Catalysed by 1,4-dihydroxy-2-naphthoate polyprenyltransferase: OE059_11815.
Step 9: Demethylmenaquinol <=> Menaquinol. Demethylmenaquinol + S-Adenosyl-L-methionine <=> Menaquinol + S-Adenosyl-L-homocysteine (R09736, EC 2.1.1.163). Catalysed by demethylmenaquinone methyltransferase / 2-methoxy-6-polyprenyl-1,4-benzoquinol methylase: OE059_08660.

C5 isoprenoid biosynthesis, non-mevalonate pathway (module M00096, partly present):
Step 1: D-Glyceraldehyde 3-phosphate + Pyruvate <=> 1-Deoxy-D-xylulose 5-phosphate. Pyruvate + D-Glyceraldehyde 3-phosphate <=> 1-Deoxy-D-xylulose 5-phosphate + CO2 (R05636, EC 2.2.1.7). Catalysed by 1-deoxy-D-xylulose-5-phosphate synthase: dxs (OE059_06280).
Step 2: 1-Deoxy-D-xylulose 5-phosphate <=> 2-C-Methyl-D-erythritol 4-phosphate. 2-C-Methyl-D-erythritol 4-phosphate + NADP+ <=> 1-Deoxy-D-xylulose 5-phosphate + NADPH + H+ (R05688, EC 1.1.1.267). Catalysed by 1-deoxy-D-xylulose-5-phosphate reductoisomerase: dxr (OE059_08890).
Step 3: 2-C-Methyl-D-erythritol 4-phosphate <=> 4-(Cytidine 5'-diphospho)-2-C-methyl-D-erythritol. 2-C-Methyl-D-erythritol 4-phosphate + CTP <=> 4-(Cytidine 5'-diphospho)-2-C-methyl-D-erythritol + Diphosphate (R05633, EC 2.7.7.60). Catalysed by 2-C-methyl-D-erythritol 4-phosphate cytidylyltransferase: ispD (OE059_00510).
Step 4: 4-(Cytidine 5'-diphospho)-2-C-methyl-D-erythritol <=> 2-Phospho-4-(cytidine 5'-diphospho)-2-C-methyl-D-erythritol. 4-(Cytidine 5'-diphospho)-2-C-methyl-D-erythritol + ATP <=> 2-Phospho-4-(cytidine 5'-diphospho)-2-C-methyl-D-erythritol + ADP (R05634, EC 2.7.1.148). Catalysed by 4-diphosphocytidyl-2-C-methyl-D-erythritol kinase: ispE (OE059_00320).
Step 5: 2-Phospho-4-(cytidine 5'-diphospho)-2-C-methyl-D-erythritol <=> 2-C-Methyl-D-erythritol 2,4-cyclodiphosphate. 2-Phospho-4-(cytidine 5'-diphospho)-2-C-methyl-D-erythritol <=> 2-C-Methyl-D-erythritol 2,4-cyclodiphosphate + CMP (R05637, EC 4.6.1.12). Catalysed by 2-C-methyl-D-erythritol 2,4-cyclodiphosphate synthase: ispF (OE059_00515).
Step 6: 2-C-Methyl-D-erythritol 2,4-cyclodiphosphate <=> 1-Hydroxy-2-methyl-2-butenyl 4-diphosphate. 2-C-Methyl-D-erythritol 2,4-cyclodiphosphate + 2 Reduced ferredoxin <=> 1-Hydroxy-2-methyl-2-butenyl 4-diphosphate + H2O + 2 Oxidized ferredoxin (R08689, EC 1.17.7.1). Catalysed by (E)-4-hydroxy-3-methylbut-2-enyl-diphosphate synthase: ispG (OE059_06000). Alternatively: 1-Hydroxy-2-methyl-2-butenyl 4-diphosphate + H2O + Oxidized flavodoxin <=> 2-C-Methyl-D-erythritol 2,4-cyclodiphosphate + Reduced flavodoxin (R10859, EC 1.17.7.3). Catalysed by (E)-4-hydroxy-3-methylbut-2-enyl-diphosphate synthase: ispG.
Step 7: 1-Hydroxy-2-methyl-2-butenyl 4-diphosphate <=> Isopentenyl diphosphate. 1-Hydroxy-2-methyl-2-butenyl 4-diphosphate + 2 Reduced ferredoxin + 2 H+ <=> Isopentenyl diphosphate + 2 Oxidized ferredoxin + H2O (R05884, EC 1.17.7.4). Catalysed by 4-hydroxy-3-methylbut-2-en-1-yl diphosphate reductase: OE059_05930.
Step 8: Isopentenyl diphosphate <=> Dimethylallyl diphosphate. Reaction R01123. No gene is listed for this step.

Lysine biosynthesis, DAP aminotransferase pathway, aspartate => lysine (module M00527, partly present):
Step 1: L-Aspartate <=> 4-Phospho-L-aspartate. ATP + L-Aspartate <=> ADP + 4-Phospho-L-aspartate (R00480, EC 2.7.2.4). Catalysed by aspartate kinase: OE059_12460.
Step 2: 4-Phospho-L-aspartate <=> L-Aspartate 4-semialdehyde. L-Aspartate 4-semialdehyde + Orthophosphate + NADP+ <=> 4-Phospho-L-aspartate + NADPH + H+ (R02291, EC 1.2.1.11). Catalysed by aspartate-semialdehyde dehydrogenase: OE059_12455.
Step 3: L-Aspartate 4-semialdehyde <=> (2S,4S)-4-Hydroxy-2,3,4,5-tetrahydrodipicolinate. L-Aspartate 4-semialdehyde + Pyruvate <=> (2S,4S)-4-Hydroxy-2,3,4,5-tetrahydrodipicolinate + H2O (R10147, EC 4.3.3.7). Catalysed by 4-hydroxy-tetrahydrodipicolinate synthase: dapA (OE059_12450).
Step 4: (2S,4S)-4-Hydroxy-2,3,4,5-tetrahydrodipicolinate <=> 2,3,4,5-Tetrahydrodipicolinate. 2,3,4,5-Tetrahydrodipicolinate + NAD+ + H2O <=> (2S,4S)-4-Hydroxy-2,3,4,5-tetrahydrodipicolinate + NADH + H+ (R04198, EC 1.17.1.8). Catalysed by 4-hydroxy-tetrahydrodipicolinate reductase: dapB (OE059_12445). Alternatively: 2,3,4,5-Tetrahydrodipicolinate + NADP+ + H2O <=> (2S,4S)-4-Hydroxy-2,3,4,5-tetrahydrodipicolinate + NADPH + H+ (R04199, EC 1.17.1.8). Catalysed by 4-hydroxy-tetrahydrodipicolinate reductase: dapB.
Step 5: 2,3,4,5-Tetrahydrodipicolinate <=> LL-2,6-Diaminoheptanedioate. Reaction R07613. No gene is listed for this step.
Step 6: LL-2,6-Diaminoheptanedioate <=> meso-2,6-Diaminoheptanedioate. Reaction R02735. No gene is listed for this step.
Step 7: meso-2,6-Diaminoheptanedioate <=> L-Lysine. meso-2,6-Diaminoheptanedioate <=> L-Lysine + CO2 (R00451, EC 4.1.1.20). Catalysed by diaminopimelate decarboxylase: lysA (OE059_12425).

Ornithine-ammonia cycle (module M00978, partly present):
Step 1: Ammonia <=> L-Glutamine. ATP + L-Glutamate + Ammonia <=> ADP + Orthophosphate + L-Glutamine (R00253, EC 6.3.1.2). Catalysed by glutamine synthetase: glnA (OE059_06785), OE059_07385.
Step 2: L-Glutamine <=> Carbamoyl phosphate. 2 ATP + L-Glutamine + HCO3- + H2O <=> 2 ADP + Orthophosphate + L-Glutamate + Carbamoyl phosphate (R00575, EC 6.3.5.5). Catalysed by carbamoyl-phosphate synthase large subunit: carB (OE059_09360); carbamoyl-phosphate synthase small subunit: OE059_09365.
Step 3: Carbamoyl phosphate <=> L-Citrulline. Carbamoyl phosphate + L-Ornithine <=> Orthophosphate + L-Citrulline (R01398, EC 2.1.3.3). Catalysed by ornithine carbamoyltransferase: argF (OE059_01450).
Step 4: L-Citrulline <=> N-(L-Arginino)succinate. ATP + L-Citrulline + L-Aspartate <=> AMP + Diphosphate + N-(L-Arginino)succinate (R01954, EC 6.3.4.5). Catalysed by argininosuccinate synthase: OE059_06990.
Step 5: N-(L-Arginino)succinate <=> L-Arginine. N-(L-Arginino)succinate <=> Fumarate + L-Arginine (R01086, EC 4.3.2.1). Catalysed by argininosuccinate lyase: argH (OE059_06985).
Step 6: L-Arginine <=> CO2 + Ammonia. Reaction R13308. No gene is listed for this step.

C10-C20 isoprenoid biosynthesis, bacteria (module M00364, partly present):
Step 1: Dimethylallyl diphosphate + Isopentenyl diphosphate <=> Geranyl diphosphate. Dimethylallyl diphosphate + Isopentenyl diphosphate <=> Diphosphate + Geranyl diphosphate (R01658, EC 2.5.1.1). Catalysed by geranylgeranyl diphosphate synthase, type II: OE059_06275.
Step 2: Geranyl diphosphate + Isopentenyl diphosphate <=> trans,trans-Farnesyl diphosphate. Geranyl diphosphate + Isopentenyl diphosphate <=> Diphosphate + trans,trans-Farnesyl diphosphate (R02003, EC 2.5.1.10). Catalysed by geranylgeranyl diphosphate synthase, type II: OE059_06275.
Step 3: trans,trans-Farnesyl diphosphate + Isopentenyl diphosphate <=> Geranylgeranyl diphosphate. trans,trans-Farnesyl diphosphate + Isopentenyl diphosphate <=> Diphosphate + Geranylgeranyl diphosphate (R02061, EC 2.5.1.29). Catalysed by geranylgeranyl diphosphate synthase, type II: OE059_06275.

Trehalose biosynthesis, D-glucose-1P => trehalose (module M00565, partly present):
Step 1: D-Glucose 1-phosphate <=> ADP-glucose. ATP + D-Glucose 1-phosphate <=> Diphosphate + ADP-glucose (R00948, EC 2.7.7.27). Catalysed by glucose-1-phosphate adenylyltransferase: glgD (OE059_11410), OE059_11415.
Step 2: ADP-glucose <=> Amylose. ADP-glucose + Amylose <=> ADP + Amylose (R02421, EC 2.4.1.21). Catalysed by starch synthase: glgA (OE059_11405).
Step 3: Amylose <=> Starch (R02110, EC 2.4.1.18). Catalysed by 1,4-alpha-glucan branching enzyme: OE059_06075.
Step 4: Starch <=> Maltodextrin. Reaction R11261. No gene is listed for this step.
Step 5: Maltodextrin <=> 1-alpha-D-[(1->4)-alpha-D-Glucosyl](n-1)-alpha-D-glucopyranoside. Reaction R01824. No gene is listed for this step.
Step 6: 1-alpha-D-[(1->4)-alpha-D-Glucosyl](n-1)-alpha-D-glucopyranoside <=> alpha,alpha-Trehalose. Reaction R11256. No gene is listed for this step.

dTDP-L-Rha biosynthesis, Glc-1P => dTDP-L-Rha (module M00793, partly present):
Step 1: D-Glucose 1-phosphate <=> dTDP-glucose. dTTP + D-Glucose 1-phosphate <=> Diphosphate + dTDP-glucose (R02328, EC 2.7.7.24). Catalysed by glucose-1-phosphate thymidylyltransferase: rfbA (OE059_02815).
Step 2: dTDP-glucose <=> dTDP-4-oxo-6-deoxy-D-glucose. dTDP-glucose <=> dTDP-4-oxo-6-deoxy-D-glucose + H2O (R06513, EC 4.2.1.46). Catalysed by dTDP-glucose 4,6-dehydratase: rfbB (OE059_02820).
Step 3: dTDP-4-oxo-6-deoxy-D-glucose <=> dTDP-4-dehydro-beta-L-rhamnose. Reaction R06514. No gene is listed for this step.
Step 4: dTDP-4-dehydro-beta-L-rhamnose <=> dTDP-L-rhamnose. dTDP-L-rhamnose + NADP+ <=> dTDP-4-dehydro-beta-L-rhamnose + NADPH + H+ (R02777, EC 1.1.1.133). Catalysed by dTDP-4-dehydrorhamnose reductase: OE059_12255.

Further reactions:
trans,trans-Farnesyl diphosphate <=> Presqualene diphosphate. 2 trans,trans-Farnesyl diphosphate <=> Diphosphate + Presqualene diphosphate (R00702, EC 2.5.1.96). Catalysed by 4,4'-diapophytoene synthase: OE059_11125.
3-Oxo-OPC8-CoA <=> OPC6-CoA. OPC6-CoA + Acetyl-CoA <=> CoA + 3-Oxo-OPC8-CoA (R07891, EC 2.3.1.16). Catalysed by acetyl-CoA acyltransferase: OE059_04540.
3-Oxo-OPC6-CoA <=> OPC4-CoA. OPC4-CoA + Acetyl-CoA <=> CoA + 3-Oxo-OPC6-CoA (R07895, EC 2.3.1.16). Catalysed by acetyl-CoA acyltransferase: OE059_04540.
3-Oxo-OPC4-CoA <=> (+)-7-Isojasmonic acid CoA. (+)-7-Isojasmonic acid CoA + Acetyl-CoA <=> CoA + 3-Oxo-OPC4-CoA (R07899, EC 2.3.1.16). Catalysed by acetyl-CoA acyltransferase: OE059_04540.
15-cis-Phytoene <=> all-trans-Phytofluene. 15-cis-Phytoene + Acceptor <=> all-trans-Phytofluene + Reduced acceptor (R09692, EC 1.3.99.28, 1.3.99.29, 1.3.99.31). Catalysed by phytoene desaturase: crtI (OE059_11130).
all-trans-Phytofluene <=> all-trans-zeta-Carotene. all-trans-Phytofluene + Acceptor <=> all-trans-zeta-Carotene + Reduced acceptor (R04787, EC 1.3.99.28, 1.3.99.29, 1.3.99.31). Catalysed by phytoene desaturase: crtI.
all-trans-zeta-Carotene <=> all-trans-Neurosporene. all-trans-zeta-Carotene + Reduced acceptor + Oxygen <=> all-trans-Neurosporene + 2 H2O + Acceptor (R04798, EC 1.3.99.26, 1.3.99.28, 1.3.99.31). Catalysed by phytoene desaturase: crtI.
all-trans-Neurosporene <=> Lycopene. all-trans-Neurosporene + Reduced acceptor + Oxygen <=> Lycopene + Acceptor + 2 H2O (R04800, EC 1.3.99.26, 1.3.99.31). Catalysed by phytoene desaturase: crtI.
Acetyl-CoA <=> Acetoacetyl-CoA. 2 Acetyl-CoA <=> CoA + Acetoacetyl-CoA (R00238, EC 2.3.1.16). Catalysed by acetyl-CoA acyltransferase: OE059_04540.
(S)-3-Methyl-2-oxopentanoic acid <=> L-Isoleucine. L-Isoleucine + 2-Oxoglutarate <=> (S)-3-Methyl-2-oxopentanoic acid + L-Glutamate (R02199, EC 2.6.1.42). Catalysed by branched-chain amino acid aminotransferase: OE059_12435.
2-Phosphoglycolate <=> Glycolate. 2-Phosphoglycolate + H2O <=> Glycolate + Orthophosphate (R01334, EC 3.1.3.18). Catalysed by phosphoglycolate phosphatase: OE059_01520.
Hydrogen peroxide <=> Oxygen. 2 Hydrogen peroxide <=> Oxygen + 2 H2O (R00009, EC 1.11.1.6). Catalysed by catalase: OE059_10950, OE059_14530.
Glycine <=> L-Serine. 5,10-Methylenetetrahydrofolate + Glycine + H2O <=> Tetrahydrofolate + L-Serine (R00945, EC 2.1.2.1). Catalysed by glycine hydroxymethyltransferase: OE059_02195.
Hydroxypyruvate <=> D-Glycerate. D-Glycerate + NAD+ <=> Hydroxypyruvate + NADH + H+ (R01388, EC 1.1.1.26). Catalysed by glyoxylate reductase: OE059_14450.
Glycine <=> Ammonia. Glycine + Tetrahydrofolate + NAD+ <=> 5,10-Methylenetetrahydrofolate + Ammonia + CO2 + NADH + H+ (R01221, EC 1.4.1.27). Catalysed by glycine cleavage system P protein (glycine dehydrogenase) subunit 1: gcvPA (OE059_06195); glycine cleavage system P protein (glycine dehydrogenase) subunit 2: gcvPB (OE059_06200); dihydrolipoyl dehydrogenase: lpdA (OE059_06330), lpdA (OE059_09695); glycine cleavage system T protein (aminomethyltransferase): gcvT (OE059_06190); glycine cleavage system H protein: gcvH (OE059_04560).
2-Methoxy-6-all-trans-polyprenyl-1,4-benzoquinol <=> 5-Methoxy-2-methyl-3-(all-trans-polyprenyl)benzene-1,4-diol. S-Adenosyl-L-methionine + 2-Methoxy-6-all-trans-polyprenyl-1,4-benzoquinol <=> S-Adenosyl-L-homocysteine + 5-Methoxy-2-methyl-3-(all-trans-polyprenyl)benzene-1,4-diol (R09737, EC 2.1.1.201). Catalysed by demethylmenaquinone methyltransferase / 2-methoxy-6-polyprenyl-1,4-benzoquinol methylase: OE059_08660.
D-Fructose 6-phosphate <=> D-Mannose 6-phosphate. D-Mannose 6-phosphate <=> D-Fructose 6-phosphate (R00772, EC 5.3.1.8). Catalysed by mannose-6-phosphate isomerase: OE059_14275.
Anthraniloyl-CoA <=> 2-Methylquinolin-4-ol. Anthraniloyl-CoA + 2 Malonyl-CoA <=> 2-Methylquinolin-4-ol + 3 CO2 + 3 CoA (R12049, EC 2.3.1.-). Catalysed by acyl carrier protein: acpP (OE059_09200).
Indoleglycerol phosphate <=> Indole. Indoleglycerol phosphate <=> Indole + D-Glyceraldehyde 3-phosphate (R02340, EC 4.2.1.20). Catalysed by tryptophan synthase alpha chain: trpA; tryptophan synthase beta chain: trpB.
L-Methionine <=> S-Adenosyl-L-methionine. Orthophosphate + Diphosphate + S-Adenosyl-L-methionine <=> ATP + L-Methionine + H2O (R00177, EC 2.5.1.6). Catalysed by S-adenosylmethionine synthetase: metK (OE059_05160).
Chorismate <=> Prephenate (R01715, EC 5.4.99.5). Catalysed by 3-deoxy-7-phosphoheptulonate synthase / chorismate mutase: OE059_05360.
Phenylpyruvate <=> L-Phenylalanine. L-Phenylalanine + 2-Oxoglutarate <=> Phenylpyruvate + L-Glutamate (R00694, EC 2.6.1.1, 2.6.1.9). Catalysed by aspartate aminotransferase: OE059_08525; histidinol-phosphate aminotransferase: OE059_08320, OE059_08360.
Fe-coproporphyrin III <=> Heme. Fe-coproporphyrin III + 2 S-Adenosyl-L-methionine <=> Heme + 2 CO2 + 2 5'-Deoxyadenosine + 2 L-Methionine (R12002, EC 1.3.98.6). Catalysed by AdoMet-dependent heme synthase: OE059_12520.
Fe-coproporphyrin III <=> Heme. Fe-coproporphyrin III + 2 Hydrogen peroxide <=> Heme + 2 CO2 + 4 H2O (R11522, EC 1.3.98.5). Catalysed by hydrogen peroxide-dependent heme synthase: OE059_01605.
Kanosamine 6-phosphate <=> Kanosamine. Kanosamine 6-phosphate + H2O <=> Kanosamine + Orthophosphate (R10547, EC 3.1.3.92). Catalysed by kanosamine-6-phosphate phosphatase: OE059_01360.
Cadaverine => N-Hydroxycadaverine. Cadaverine + FADH2 + Oxygen <=> N-Hydroxycadaverine + FAD + H2O (R13598, EC 1.14.13.-). Catalysed by putrescine/cadaverine/1,3-diaminopropane N-hydroxylase: OE059_05120.
Presqualene diphosphate <=> 4,4'-Diapophytoene. Presqualene diphosphate <=> 4,4'-Diapophytoene + Diphosphate (R09793, EC 2.5.1.96). Catalysed by 4,4'-diapophytoene synthase: OE059_11125.
4,4'-Diapophytoene <=> 4,4'-Diaponeurosporene. 4,4'-Diapophytoene + 3 FAD <=> 4,4'-Diaponeurosporene + 3 FADH2 (R07653, EC 1.3.8.2). Catalysed by 4,4'-diapophytoene desaturase: crtI (OE059_11135).
L-Glutamate + L-Cysteine => gamma-L-Glutamyl-L-cysteine. ATP + L-Glutamate + L-Cysteine <=> ADP + Orthophosphate + gamma-L-Glutamyl-L-cysteine (R00894, EC 6.3.2.2). Catalysed by glutamate---cysteine ligase: gshAB (OE059_01725).
trans,trans-Farnesyl diphosphate <=> di-trans,poly-cis-Undecaprenyl diphosphate. trans,trans-Farnesyl diphosphate + 8 Isopentenyl diphosphate <=> di-trans,poly-cis-Undecaprenyl diphosphate + 8 Diphosphate (R06447, EC 2.5.1.31). Catalysed by undecaprenyl diphosphate synthase: OE059_08900.
trans,trans-Farnesyl diphosphate <=> all-trans-Heptaprenyl diphosphate. trans,trans-Farnesyl diphosphate + 4 Isopentenyl diphosphate <=> all-trans-Heptaprenyl diphosphate + 4 Diphosphate (R09247, EC 2.5.1.30). Catalysed by heptaprenyl diphosphate synthase component 1: OE059_08665; heptaprenyl diphosphate synthase component 2: OE059_08655.
Acyl-carrier protein + Malonyl-CoA <=> Malonyl-[acyl-carrier protein]. Malonyl-CoA + Acyl-carrier protein <=> CoA + Malonyl-[acyl-carrier protein] (R01626, EC 2.3.1.39). Catalysed by [acyl-carrier-protein] S-malonyltransferase: fabD (OE059_09210).
Acetyl-CoA <=> Malonyl-CoA. ATP + Acetyl-CoA + HCO3- <=> ADP + Orthophosphate + Malonyl-CoA (R00742, EC 6.4.1.2). Catalysed by acetyl-CoA carboxylase, biotin carboxylase subunit: accC (OE059_06250); acetyl-CoA carboxylase carboxyl transferase subunit alpha: OE059_05510; acetyl-CoA carboxylase carboxyl transferase subunit beta: accD (OE059_05505); acetyl-CoA carboxylase biotin carboxyl carrier protein: accB (OE059_06245).
